One subsystem of Generated by homology with MetaCyc database (JunGeng/Microbiota-D3), a genome-scale metabolic model of Anaerostipes caccae L1-92: 3 reactions and 4 genes.

1. L-threitol dehydrogenase
   L-threitol + NAD+ ⇌ L-erythrulose + NADH + H+  (system)
   Genes: LCQ53_RS13355 [WP_006565452.1]
   Evidence: PMID 26560079

2. L-erythrulose 1-kinase, EC 2.7.1.209
   ATP + L-erythrulose → ADP + L-erythrulose 1-phosphate + H+  (system)
   Genes: WP_006567623.1
   Evidence: PMID 26560079

3. D-erythrulose 4-phosphate isomerase;D-erythrulose-4-phosphate isomerase 1, EC 5.3.1.34
   D-erythrulose 4-phosphate ⇌ D-erythrose 4-phosphate  (system)
   Genes: rpiB [WP_006566381.1] or WP_006568017.1
   Evidence: PMID 26560079

Subsystem: L-threitol degradation